D-Alanine metabolism in an organism or community that the file does not name
Subsystem of HOT1A3_5OrMore_gapfill_model_SEED_model (wosnat/HOT1A3-model), a genome-scale metabolic model of an organism or community that the file does not name. It holds 3 reactions and 3 genes.
The model file names no subsystems; reactions are grouped by the subsystem or pathway that their identifiers have in BiGG, VMH, KEGG or MetaCyc, so a group may be only a fragment of its pathway.

reaction | equation | compartment | EC | gene rule | PMID
rxn00283_c0: alanine racemase | L-Alanine <=> D-Alanine | cytosol_0 | 5.1.1.1 | ACZ81_RS02425 | -
rxn00849_c0: D-Alanine:2-oxoglutarate aminotransferase | 2-Oxoglutarate + D-Alanine <=> Pyruvate + D-Glutamate | cytosol_0 | 2.6.1.21 | ACZ81_RS11185 | -
rxn00851_c0: D-AlanineD-Alanine ligase (ADP-forming) | ATP + 2 D-Alanine => ADP + Phosphate + H+ + Ala-Ala | cytosol_0 | 6.3.2.4 | ACZ81_RS14755 | -